Pyruvate metabolism in Ureaplasma urealyticum serovar 10 (strain ATCC 33699 / Western)
Subsystem of Path2Models BMID000000141713, a genome-scale metabolic model of Ureaplasma urealyticum serovar 10 (strain ATCC 33699 / Western). It holds 6 reactions and 3 genes.
The model assigns no subsystems; reactions are grouped by the KEGG pathway of their KEGG reaction, so a group may be only a fragment of its pathway. Arrows are two-way because the pipeline did not curate directions.

1. ATP:pyruvate 2-O-phosphotransferase (MNXR4545_i), EC 2.7.1.40
   pyruvate + ATP ⇌ H(+) + ADP + phosphoenolpyruvate  (intracellular)
   Genes: UUR10_0177
   KEGG R00200

2. NTP:pyruvate O2-phosphotransferase (MNXR15015_i), EC 2.7.1.40
   pyruvate + ribonucleoside triphosphate ⇌ ribonucleoside diphosphate + phosphoenolpyruvate  (intracellular)
   Genes: UUR10_0177
   KEGG R02320

3. ATP:pyruvate,water phosphotransferase (MNXR4414_i), EC 2.7.9.2
   H2O + pyruvate + ATP ⇌ 2 H(+) + AMP + phosphoenolpyruvate + phosphate  (intracellular)
   Genes: UUR10_0177
   KEGG R00199

4. acetyl-CoA:phosphate acetyltransferase (MNXR4502_i), EC 2.3.1.8
   CoA + acetyl phosphate(2-) ⇌ acetyl-CoA(4-) + phosphate  (intracellular)
   Genes: UUR10_0072
   KEGG R00230

5. ATP:acetate phosphotransferase (MNXR390_i), EC 2.7.2.1, 2.7.2.15
   acetyl phosphate(2-) + ADP ⇌ acetate + ATP  (intracellular)
   Genes: UUR10_0541
   KEGG R00315

6. diphosphate:acetate phosphotransferase (MNXR8294_i), EC 2.7.2.12
   acetyl phosphate(2-) + phosphate ⇌ diphosphate(3-) + acetate  (intracellular)
   Genes: UUR10_0541
   KEGG R00320